One subsystem of Path2Models BMID000000140440, a genome-scale metabolic model of Helicobacter pylori (strain PeCan4): 17 reactions and 13 genes.
The model assigns no subsystems; reactions are grouped by the KEGG pathway of their KEGG reaction, so a group may be only a fragment of its pathway. Arrows are two-way because the pipeline did not curate directions.

- H(+) + AMP + Holo-[carboxylase] <=> biotinyl-5'-AMP + Apo-[carboxylase] in the intracellular. Biotinyl-5'-AMP:apo-[carboxylase] ligase (AMP-forming) (EC 6.3.4.10, 6.3.4.11, 6.3.4.15, 6.3.4.9), encoded by HPPC_05545.
- H(+) + ATP + biotin <=> diphosphate(3-) + biotinyl-5'-AMP in the intracellular. biotin:CoA ligase (AMP-forming) (EC 6.2.1.11, 6.3.4.10, 6.3.4.11, 6.3.4.15, 6.3.4.9), encoded by HPPC_05545.
- diphosphate(3-) + AMP + pimeloyl-CoA(5-) <=> CoA + pimelate(2-) + ATP in the intracellular. 6-Carboxyhyxanoate:CoA ligase (AMP-forming) (EC 6.2.1.14), encoded by MetaCyc_GH9T_584_MONOMER.
- 3 H(+) + dethiobiotin(1-) + ADP + phosphate <=> 7,8-diaminononanoate cation + CO(2) + ATP in the intracellular. 7,8-Diaminononanoate:carbon-dioxide cyclo-ligase (EC 6.3.3.3), encoded by HPPC_00135 or MetaCyc_GH9T_30_MONOMER.
- H(+) + L-alanine zwitterion + pimeloyl-CoA(5-) <=> 8-amino-7-oxononanoic acid zwitterion + CoA + CO(2) in the intracellular. 6-Carboxyhexanoyl-CoA:L-alanine C-carboxyhexanoyltransferase (decarboxylating) (EC 2.3.1.47), encoded by HPPC_03015 or MetaCyc_GH9T_584_MONOMER.
- 8-amino-7-oxononanoic acid zwitterion + S-adenosyl-L-methionine <=> 7,8-diaminononanoate cation + S-adenosyl-4-methylthio-2-oxobutanoate in the intracellular. S-Adenosyl-L-methionine:8-amino-7-oxononanoate aminotransferase (EC 2.6.1.62), encoded by HPPC_04935 or MetaCyc_GH9T_958_MONOMER.
- 8-amino-7-oxononanoic acid zwitterion + CO(2) + holo-[acyl-carrier protein] <=> Pimelyl-[acyl-carrier protein] + L-alanine zwitterion in the intracellular. RXN-11484.c (EC 2.3.1.47), encoded by HPPC_03015.
- CO(2) + holo-[acyl-carrier protein] + 3-Ketopimeloyl-[acp] methyl ester <=> carboxyacetyl-[acyl-carrier protein] + Glutaryl-[acp] methyl ester in the intracellular. glutaryl-[acp]-methyl-ester:malonyl-[acyl-carrier protein] C-acyltransferase (decarboxylating) (EC 2.3.1.179, 2.3.1.41), encoded by HPPC_02765.
- H(+) + NADPH + Enoylglutaryl-[acp] methyl ester <=> NADP(+) + Glutaryl-[acp] methyl ester in the intracellular. glutaryl-[acp]-methyl-ester:NADP+ oxidoreductase (EC 1.3.1.10), encoded by HPPC_00975.
- H(+) + NADPH + 3-Ketoglutaryl-[acp] methyl ester <=> NADP(+) + 3-Hydroxyglutaryl-[acp] methyl ester in the intracellular. 3-hydroxyglutaryl-[acp]-methyl-ester:NADP+ oxidoreductase (EC 1.1.1.100), encoded by HPPC_02780.
- H2O + Enoylglutaryl-[acp] methyl ester <=> 3-Hydroxyglutaryl-[acp] methyl ester in the intracellular. 3-hydroxyglutaryl-[acp]-methyl-ester hydro-lyase (EC 4.2.1.59), encoded by HPPC_06785.
- H(+) + NADPH + 3-Ketopimeloyl-[acp] methyl ester <=> NADP(+) + 3-Hydroxypimeloyl-[acp] methyl ester in the intracellular. 3-hydroxypimeloyl-[acp]-methyl-ester:NADP+ oxidoreductase (EC 1.1.1.100), encoded by HPPC_02780.
- H2O + Enoylpimeloyl-[acp] methyl ester <=> 3-Hydroxypimeloyl-[acp] methyl ester in the intracellular. 3-hydroxypimeloyl-[acp]-methyl-ester hydro-lyase (EC 4.2.1.59), encoded by HPPC_06785.
- H(+) + NADPH + Enoylpimeloyl-[acp] methyl ester <=> Pimelyl-[acyl-carrier protein] methyl ester + NADP(+) in the intracellular. pimelyl-[acyl-carrier protein]-methyl-ester:NADP+ oxidoreductase (EC 1.3.1.10), encoded by HPPC_00975.
- H(+) + S-adenosyl-L-homocysteine + Malonyl-[acp] methyl ester <=> S-adenosyl-L-methionine + carboxyacetyl-[acyl-carrier protein] in the intracellular. S-adenosyl-L-methionine:malonyl-CoA O-methyltransferase (EC 2.1.1.197), encoded by HPPC_06165.
- 2 H(+) + dethiobiotin(1-) + 2 S-adenosyl-L-methionine + 2 e(-) + a sulfur acceptor <=> biotin + 2 5'-deoxyadenosine + 2 L-methionine zwitterion in the intracellular. dethiobiotin:sulfur sulfurtransferase (EC 2.8.1.6), encoded by HPPC_06830.
- CO(2) + holo-[acyl-carrier protein] + 3-Ketoglutaryl-[acp] methyl ester <=> carboxyacetyl-[acyl-carrier protein] + Malonyl-[acp] methyl ester in the intracellular. malonyl-[acyl-carrier protein]-methyl-ester:malonyl-[acyl-carrier protein] C-acyltransferase (EC 2.3.1.179, 2.3.1.41), encoded by HPPC_02765.

Genes: HPPC_05545, HPPC_06830, HPPC_00135, MetaCyc_GH9T_30_MONOMER, HPPC_04935, MetaCyc_GH9T_958_MONOMER, HPPC_03015, MetaCyc_GH9T_584_MONOMER, HPPC_06165, HPPC_02780, HPPC_06785, HPPC_00975, HPPC_02765

Subsystem: Biotin metabolism